# Nucleotide metabolism - Natrialbaceae archaeon AArc-T1-2
KEGG pathway nara01232
Organism: Natrialbaceae archaeon AArc-T1-2 (Prokaryotes > Archaea > Methanobacteriota > Natrarchaeobaculum)
Projected from a reference pathway through KEGG orthologs, so not all of it need apply to this organism.
Class: Pathway map

Deoxyribonucleotide biosynthesis, ADP/GDP/CDP/UDP => dATP/dGTP/dCTP/dUTP (module M00053, complete in this genome)
1) ADP => dADP. dADP + Thioredoxin disulfide + H2O <=> Thioredoxin + ADP (R02017, EC 1.17.4.1). Catalysed by ribonucleoside-diphosphate reductase alpha chain: QQ977_04015; ribonucleoside-diphosphate reductase beta chain: QQ977_09775.
2) dADP <=> dATP. ATP + dADP <=> ADP + dATP (R01137, EC 2.7.4.6). Catalysed by nucleoside-diphosphate kinase: ndk (QQ977_02880).
3) New starting compound: GDP => dGDP. dGDP + Thioredoxin disulfide + H2O <=> GDP + Thioredoxin (R02019, EC 1.17.4.1). Catalysed by ribonucleoside-diphosphate reductase alpha chain: QQ977_04015; ribonucleoside-diphosphate reductase beta chain: QQ977_09775.
4) dGDP <=> dGTP. ATP + dGDP <=> ADP + dGTP (R01857, EC 2.7.4.6). Catalysed by nucleoside-diphosphate kinase: ndk.
5) New starting compound: CDP => dCDP. dCDP + Thioredoxin disulfide + H2O <=> Thioredoxin + CDP (R02024, EC 1.17.4.1). Catalysed by ribonucleoside-diphosphate reductase alpha chain: QQ977_04015; ribonucleoside-diphosphate reductase beta chain: QQ977_09775.
6) dCDP <=> dCTP. ATP + dCDP <=> ADP + dCTP (R02326, EC 2.7.4.6). Catalysed by nucleoside-diphosphate kinase: ndk.
7) New starting compound: UDP <=> dUDP. dUDP + Thioredoxin disulfide + H2O <=> Thioredoxin + UDP (R02018, EC 1.17.4.1). Catalysed by ribonucleoside-diphosphate reductase alpha chain: QQ977_04015; ribonucleoside-diphosphate reductase beta chain: QQ977_09775.
8) dUDP <=> dUTP. ATP + dUDP <=> ADP + dUTP (R02331, EC 2.7.4.6). Catalysed by nucleoside-diphosphate kinase: ndk.

Pyrimidine deoxyribonucleotide biosynthesis, UDP => dTTP (module M00938, complete in this genome)
1) UDP <=> dUDP. Reaction R02018 (QQ977_04015, QQ977_09775), as in step 7 of module M00053.
2) dUDP <=> dUTP. Reaction R02331 (ndk), as in step 8 of module M00053.
3) dUTP => dUMP. dUTP + H2O <=> dUMP + Diphosphate (R02100, EC 3.6.1.23). Catalysed by dUTP diphosphatase: QQ977_15750.
4) dUMP => dTMP. dUMP + 5,10-Methylenetetrahydrofolate <=> Dihydrofolate + dTMP (R02101, EC 2.1.1.45). Catalysed by thymidylate synthase: thyA (QQ977_13240).
5) dTMP => dTDP. ATP + dTMP <=> ADP + dTDP (R02094, EC 2.7.4.9). Catalysed by dTMP kinase: tmk (QQ977_13630).
6) dTDP <=> dTTP. ATP + dTDP <=> ADP + dTTP (R02093, EC 2.7.4.6). Catalysed by nucleoside-diphosphate kinase: ndk.

Pyrimidine ribonucleotide biosynthesis, UMP => UDP/UTP,CDP/CTP (module M00052, complete in this genome)
1) UMP <=> UDP. ATP + UMP <=> ADP + UDP (R00158, EC 2.7.4.22). Catalysed by uridylate kinase: pyrH (QQ977_12205).
2) UDP <=> UTP. ATP + UDP <=> ADP + UTP (R00156, EC 2.7.4.6). Catalysed by nucleoside-diphosphate kinase: ndk.
3) UTP => CTP. ATP + UTP + Ammonia <=> ADP + Orthophosphate + CTP (R00571, EC 6.3.4.2). Catalysed by CTP synthase: pyrG (QQ977_07025). Alternatively: ATP + UTP + L-Glutamine + H2O <=> ADP + Orthophosphate + CTP + L-Glutamate (R00573, EC 6.3.4.2). Catalysed by CTP synthase: pyrG.
4) CTP <=> CDP. ATP + CDP <=> ADP + CTP (R00570, EC 2.7.4.6). Catalysed by nucleoside-diphosphate kinase: ndk.

Adenine ribonucleotide biosynthesis, IMP => ADP,ATP (module M00049, complete in this genome)
1) IMP => N6-(1,2-Dicarboxyethyl)-AMP. GTP + IMP + L-Aspartate <=> GDP + Orthophosphate + N6-(1,2-Dicarboxyethyl)-AMP (R01135, EC 6.3.4.4). Catalysed by adenylosuccinate synthase: QQ977_11495.
2) N6-(1,2-Dicarboxyethyl)-AMP => AMP. N6-(1,2-Dicarboxyethyl)-AMP <=> Fumarate + AMP (R01083, EC 4.3.2.2). Catalysed by adenylosuccinate lyase: purB (QQ977_14720).
3) AMP <=> ADP. ATP + AMP <=> 2 ADP (R00127, EC 2.7.4.3). Catalysed by adenylate kinase: QQ977_04215; adenylate kinase: QQ977_01950.
4) ADP <=> ATP. ATP + NDP <=> ADP + Nucleoside triphosphate (R00331, EC 2.7.4.6). Catalysed by nucleoside-diphosphate kinase: ndk.

Guanine ribonucleotide biosynthesis, IMP => GDP,GTP (module M00050, partly present)
1) IMP => Xanthosine 5'-phosphate. IMP + NAD+ + H2O <=> Xanthosine 5'-phosphate + NADH + H+ (R01130, EC 1.1.1.205). Catalysed by IMP dehydrogenase: guaB (QQ977_05365).
2) Xanthosine 5'-phosphate => GMP. ATP + Xanthosine 5'-phosphate + Ammonia <=> AMP + Diphosphate + GMP (R01230, EC 6.3.5.2). Catalysed by GMP synthase (glutamine-hydrolysing): QQ977_02545, guaA (QQ977_07020), QQ977_13440. Alternatively: ATP + Xanthosine 5'-phosphate + L-Glutamine + H2O <=> AMP + Diphosphate + GMP + L-Glutamate (R01231, EC 6.3.5.2). Catalysed by GMP synthase (glutamine-hydrolysing): QQ977_02545, guaA, QQ977_13440.
3) GMP <=> GDP. Reaction R00332. No gene is listed for this step.
4) GDP <=> GTP. ATP + GDP <=> ADP + GTP (R00330, EC 2.7.4.6). Catalysed by nucleoside-diphosphate kinase: ndk.

Further reactions
- IMP => Inosine. IMP + H2O <=> Inosine + Orthophosphate (R01126, EC 3.1.3.5). Catalysed by 5'/3'-nucleotidase: surE (QQ977_13180).
- AMP => Adenosine. AMP + H2O <=> Adenosine + Orthophosphate (R00183, EC 3.1.3.5). Catalysed by 5'/3'-nucleotidase: surE.
- GMP => Guanosine. GMP + H2O <=> Guanosine + Orthophosphate (R01227, EC 3.1.3.5). Catalysed by 5'/3'-nucleotidase: surE.
- Guanosine <=> Guanine. Guanosine + Orthophosphate <=> Guanine + alpha-D-Ribose 1-phosphate (R02147, EC 2.4.2.15). Catalysed by guanosine phosphorylase: QQ977_03525.
- Adenine <=> AMP. AMP + Diphosphate <=> Adenine + 5-Phospho-alpha-D-ribose 1-diphosphate (R00190, EC 2.4.2.7). Catalysed by adenine phosphoribosyltransferase: hpt (QQ977_06990), hpt (QQ977_11995).
- AMP => Adenine. AMP + Orthophosphate <=> Adenine + D-Ribose 1,5-bisphosphate (R10836, EC 2.4.2.57). Catalysed by AMP phosphorylase: QQ977_06435.
- dGMP => Deoxyguanosine. dGMP + H2O <=> Deoxyguanosine + Orthophosphate (R01968, EC 3.1.3.5). Catalysed by 5'/3'-nucleotidase: surE.
- Uracil => UMP. UMP + Diphosphate <=> Uracil + 5-Phospho-alpha-D-ribose 1-diphosphate (R00966, EC 2.4.2.9). Catalysed by uracil phosphoribosyltransferase: upp (QQ977_07325).
- UMP => Uridine. UMP + H2O <=> Uridine + Orthophosphate (R00963, EC 3.1.3.5). Catalysed by 5'/3'-nucleotidase: surE.
- UMP => Uracil. UMP + Orthophosphate <=> Uracil + D-Ribose 1,5-bisphosphate (R10838, EC 2.4.2.57). Catalysed by AMP phosphorylase: QQ977_06435.
- Uridine <=> Uracil. Uridine + Orthophosphate <=> Uracil + alpha-D-Ribose 1-phosphate (R01876, EC 2.4.2.3). Catalysed by uridine phosphorylase: QQ977_02365.
- CMP => Cytidine. CMP + H2O <=> Cytidine + Orthophosphate (R00511, EC 3.1.3.5). Catalysed by 5'/3'-nucleotidase: surE.
- CMP <=> CDP. ATP + CMP <=> ADP + CDP (R00512, EC 2.7.4.25). Catalysed by CMP/dCMP kinase: QQ977_04195.
- CMP => Cytosine. CMP + Orthophosphate <=> Cytosine + D-Ribose 1,5-bisphosphate (R10837, EC 2.4.2.57). Catalysed by AMP phosphorylase: QQ977_06435.
- Cytidine => Uridine. Cytidine + H2O <=> Uridine + Ammonia (R01878, EC 3.5.4.5). Catalysed by cytidine deaminase: cdd (QQ977_10410).
- dUMP => dUDP. ATP + dUMP <=> ADP + dUDP (R02098, EC 2.7.4.9). Catalysed by dTMP kinase: tmk.
- dUMP => Deoxyuridine. dUMP + H2O <=> Deoxyuridine + Orthophosphate (R02102, EC 3.1.3.5). Catalysed by 5'/3'-nucleotidase: surE.
- dCMP => Deoxycytidine. dCMP + H2O <=> Deoxycytidine + Orthophosphate (R01664, EC 3.1.3.5). Catalysed by 5'/3'-nucleotidase: surE.
- dCMP <=> dCDP. ATP + dCMP <=> ADP + dCDP (R01665, EC 2.7.4.25). Catalysed by CMP/dCMP kinase: QQ977_04195.
- Deoxycytidine => Deoxyuridine. Deoxycytidine + H2O <=> Deoxyuridine + Ammonia (R02485, EC 3.5.4.5). Catalysed by cytidine deaminase: cdd.
- dCTP => dUTP. dCTP + H2O <=> dUTP + Ammonia (R02325, EC 3.5.4.13). Catalysed by dCTP deaminase: dcd (QQ977_10985).
- dTMP => Thymidine. dTMP + H2O <=> Thymidine + Orthophosphate (R01569, EC 3.1.3.5). Catalysed by 5'/3'-nucleotidase: surE.
- Xanthosine 5'-phosphate => Xanthosine. Xanthosine 5'-phosphate + H2O <=> Xanthosine + Orthophosphate (R02719, EC 3.1.3.5). Catalysed by 5'/3'-nucleotidase: surE.
- XTP => Xanthosine 5'-phosphate. XTP + H2O <=> Xanthosine 5'-phosphate + Diphosphate (R02720, EC 3.6.1.66). Catalysed by XTP/dITP diphosphohydrolase: QQ977_15395.
- dIDP <=> dITP. ATP + dIDP <=> ADP + dITP (R03530, EC 2.7.4.6). Catalysed by nucleoside-diphosphate kinase: ndk.
- dITP => 2'-Deoxyinosine 5'-phosphate. dITP + H2O <=> 2'-Deoxyinosine 5'-phosphate + Diphosphate (R03531, EC 3.6.1.66). Catalysed by XTP/dITP diphosphohydrolase: QQ977_15395.
- 2'-Deoxyinosine 5'-phosphate => Deoxyinosine. 2'-Deoxyinosine 5'-phosphate + H2O <=> Deoxyinosine + Orthophosphate (R12958, EC 3.1.3.5). Catalysed by 5'/3'-nucleotidase: surE.
- XTP => XDP. XTP + H2O <=> XDP + Orthophosphate (R12589, EC 3.6.1.73). Catalysed by inosine/xanthosine triphosphatase: QQ977_05965.
- ITP => IDP. ITP + H2O <=> IDP + Orthophosphate (R00719, EC 3.6.1.73). Catalysed by inosine/xanthosine triphosphatase: QQ977_05965.
- IDP <=> ITP. ATP + IDP <=> ADP + ITP (R00722, EC 2.7.4.6). Catalysed by nucleoside-diphosphate kinase: ndk.
- dAMP <=> dADP. ATP + dAMP <=> ADP + dADP (R01547, EC 2.7.4.3). Catalysed by adenylate kinase: QQ977_04215; adenylate kinase: QQ977_01950.
- dAMP => Deoxyadenosine. dAMP + H2O <=> Deoxyadenosine + Orthophosphate (R02088, EC 3.1.3.5). Catalysed by 5'/3'-nucleotidase: surE.

Modules complete in this genome
- Adenine ribonucleotide biosynthesis, IMP => ADP,ATP (M00049)
- Pyrimidine ribonucleotide biosynthesis, UMP => UDP/UTP,CDP/CTP (M00052)
- Deoxyribonucleotide biosynthesis, ADP/GDP/CDP/UDP => dATP/dGTP/dCTP/dUTP (M00053)
- Pyrimidine deoxyribonucleotide biosynthesis, UDP => dTTP (M00938)
